Cardiolipin Biosynthesis CL(i-12:0/i-18:0/i-15:0/i-20:0) (SMP0053177, PW054085)

Organism: Homo sapiens
Category: Disease

Description:
Cardiolipin (CL) is an important component of the inner mitochondrial membrane where it constitutes about 20% of the total lipid composition. It is essential for the optimal function of numerous enzymes that are involved in mitochondrial energy metabolism. (Wikipedia) Cardiolipin biosynthesis occurs mainly in the mitochondria, but there also exists an alternative synthesis route for CDP-diacylglycerol that takes place in the endoplasmic reticulum. This second route may supplement this pathway. All membrane-localized enzymes are coloured dark green in the image. First, dihydroxyacetone phosphate (or glycerone phosphate) from glycolysis is used by the cytosolic enzyme glycerol-3-phosphate dehydrogenase [NAD(+)] to synthesize sn-glycerol 3-phosphate. Second, the mitochondrial outer membrane enzyme glycerol-3-phosphate acyltransferase esterifies an acyl-group to the sn-1 position of sn-glycerol 3-phosphate to form 1-acyl-sn-glycerol 3-phosphate (lysophosphatidic acid or LPA). Third, the enzyme 1-acyl-sn-glycerol-3-phosphate acyltransferase converts LPA into phosphatidic acid (PA or 1,2-diacyl-sn-glycerol 3-phosphate) by esterifying an acyl-group to the sn-2 position of the glycerol backbone. PA is then transferred to the inner mitochondrial membrane to continue cardiolipin synthesis. Fourth, magnesium-dependent phosphatidate cytidylyltransferase catalyzes the conversion of PA into CDP-diacylglycerol. Fifth, CDP-diacylglycerol--glycerol-3-phosphate 3-phosphatidyltransferase synthesizes phosphatidylglycerophosphate (PGP). Sixth, phosphatidylglycerophosphatase and protein-tyrosine phosphatase dephosphorylates PGP to form phosphatidylglycerol (PG). Last, cardiolipin synthase catalyzes the synthesis of cardiolipin by transferring a phosphatidyl group from a second CDP-diacylglycerol to PG. It requires a divalent metal cation cofactor. Newly synthesized cardiolipins undergo remodeling, a process carried out by the enzyme tafazzin. A mutated tafazzin gene disrupts this post-synthetic remodeling and causes Barth syndrome (BTHS), an X-linked human disease (PMID: 16973164). BTHS patients seem to lack acyl specificity and consequently, many potential cardiolipin species can exist (PMID: 16226238).

Reactions and transport:
1. NADH + Dihydroxyacetone phosphate + Hydrogen Ion => NAD + Glycerol 3-phosphate; catalysed by Glycerol-3-phosphate dehydrogenase [NAD(+)], cytoplasmic (GPD1)
2. Isododecanoyl-CoA + Glycerol 3-phosphate => Coenzyme A + LPA(i-12:0/0:0); catalysed by Glycerol-3-phosphate acyltransferase 1, mitochondrial (GPAM)
3. LPA(i-12:0/0:0) + Isooctadecanoyl-CoA => Coenzyme A + PA(i-12:0/i-18:0); catalysed by 1-acyl-sn-glycerol-3-phosphate acyltransferase epsilon (AGPAT5)
4. Cytidine triphosphate + PA(i-12:0/i-18:0) => CDP-DG(i-12:0/i-18:0) + Pyrophosphate; catalysed by Phosphatidate cytidylyltransferase 2 (CDS2); EC 2.7.7.41
5. CDP-DG(i-12:0/i-18:0) + Glycerol 3-phosphate => Cytidine monophosphate + PGP(i-12:0/i-18:0); catalysed by CDP-diacylglycerol--glycerol-3-phosphate 3-phosphatidyltransferase, mitochondrial (PGS1); EC 2.7.8.5
6. Water + PGP(i-12:0/i-18:0) => PG(i-12:0/i-18:0) + Phosphate; catalysed by Phosphatidylglycerophosphatase and protein-tyrosine phosphatase 1 (PTPMT1)
7. CDP-DG(i-15:0/i-20:0) + PG(i-12:0/i-18:0) => Cytidine monophosphate + CL(i-12:0/i-18:0/i-15:0/i-20:0); catalysed by Cardiolipin synthase (CRLS1)

Linked pathways:
Glycolysis via Dihydroxyacetone phosphate

Proteins:
Phosphatidate cytidylyltransferase 2 (CDS2, O95674); Cardiolipin synthase (CRLS1, Q9UJA2); CDP-diacylglycerol--glycerol-3-phosphate 3-phosphatidyltransferase, mitochondrial (PGS1, Q32NB8); Glycerol-3-phosphate acyltransferase 1, mitochondrial (GPAM, Q9HCL2); Glycerol-3-phosphate dehydrogenase [NAD(+)], cytoplasmic (GPD1, P21695); Phosphatidylglycerophosphatase and protein-tyrosine phosphatase 1 (PTPMT1, Q8WUK0); 1-acyl-sn-glycerol-3-phosphate acyltransferase epsilon (AGPAT5, Q9NUQ2)

Metabolites:
CDP-DG(i-12:0/i-18:0); CDP-DG(i-15:0/i-20:0); CL(i-12:0/i-18:0/i-15:0/i-20:0); Coenzyme A; Cytidine monophosphate; Cytidine triphosphate; Dihydroxyacetone phosphate; Glycerol 3-phosphate; Hydrogen Ion; Isododecanoyl-CoA; Isooctadecanoyl-CoA; LPA(i-12:0/0:0); NAD; NADH; PA(i-12:0/i-18:0); PG(i-12:0/i-18:0); PGP(i-12:0/i-18:0); Phosphate; Pyrophosphate; Water

References:
PMID 16678169, PMID 21173190, PMID 22409430, PMID 18238778, PMID 16460752, PMID 24549054, PMID 7772607, PMID 14702039, PMID 17974005